AGORA 1.03 Prevotella timonensis 4401737 = DSM 22865 = JCM 15640: Purine catabolism
Organism: Prevotella timonensis 4401737 = DSM 22865 = JCM 15640
10 reactions and 11 genes.

1. 5aizc decarboxylase
   5-amino-1-(5-phospho-D-ribosyl)imidazole-4-carboxylate + H+ -> 5-amino-1-(5-phospho-D-ribosyl)imidazole + CO2  (cytosol)
   Genes: (unknown gene and g.207241.CDS.1419) or g.207241.CDS.1419

2. 5-Nucleotidase (IMP), EC 3.1.3.5, 3.1.3.99
   H2O + IMP -> Inosine + phosphate  (cytosol)
   Genes: g.207241.CDS.779 or g.207241.CDS.394 or g.207241.CDS.629

3. Purine-Nucleoside Phosphorylase (Inosine), EC 2.4.2.1, 2.4.2.15
   Inosine + phosphate <-> Hypoxanthine + alpha-D-Ribose 1-phosphate  (cytosol)
   Genes: g.207241.CDS.564 or g.207241.CDS.198

4. Purine-Nucleoside Phosphorylase (Deoxyinosine), EC 2.4.2.1, 2.4.2.4
   Deoxyinosine + phosphate <-> 2-Deoxy-D-ribose 1-phosphate + Hypoxanthine  (cytosol)
   Genes: g.207241.CDS.564 or g.207241.CDS.198

5. Purine-Nucleoside Phosphorylase (Deoxyadenosine), EC 2.4.2.1
   2-deoxyadenosine + phosphate <-> 2-Deoxy-D-ribose 1-phosphate + Adenine  (cytosol)
   Genes: g.207241.CDS.198 or g.207241.CDS.564

6. Purine-Nucleoside Phosphorylase (Deoxyguanosine), EC 2.4.2.1, 2.4.2.4
   Deoxyguanosine + phosphate <-> 2-Deoxy-D-ribose 1-phosphate + Guanine  (cytosol)
   Genes: g.207241.CDS.564 or g.207241.CDS.198

7. Guanine Deaminase, EC 3.5.4.3
   Guanine + H2O + H+ -> Ammonium + Xanthine  (cytosol)
   Genes: g.207241.CDS.1310

8. xanthine phosphoribosyltransferase, EC 2.4.2.22, 2.4.2.8
   5-Phospho-alpha-D-ribose 1-diphosphate + Xanthine -> Diphosphate + Xanthosine 5-phosphate  (cytosol)
   Genes: (g.207241.CDS.488 or g.207241.CDS.38) or g.207241.CDS.1561

9. Purine-Nucleoside Phosphorylase (Guanosine), EC 2.4.2.1, 2.4.2.15
   Guanosine + phosphate <-> Guanine + alpha-D-Ribose 1-phosphate  (cytosol)
   Genes: g.207241.CDS.198 or g.207241.CDS.564

10. Ureidoglycine aminohydrolase
   H2O + Ureidoglycine <-> Ammonium + (-)-Ureidoglycolate  (cytosol)
   Genes: g.207241.CDS.1209